One subsystem of 908937.9 (emmamglass/PATHGENN), a genome-scale metabolic model of Prevotella dentalis DSM 3688: 17 reactions and 9 genes.
The model file names no subsystems; reactions are grouped by the subsystem or pathway that their identifiers have in BiGG, VMH, KEGG or MetaCyc, so a group may be only a fragment of its pathway.
Gene identifiers with a prefix, such as pdt:Prede_0813, appear to be sequence matches in KEGG and can belong to other species.

- NADP + 2,3-Dihydroxy-isovalerate <=> NADPH + H+ + 2-Oxo-3-hydroxyisovalerate in the cytosol. (R)-2,3-Dihydroxy-3-methylbutanoate:NADP+ oxidoreductase (EC 1.1.1.86), encoded by pdt:Prede_0813.
- (2S)-2-hydroxy-2-methyl-3-oxobutanoate <=> 2-Oxo-3-hydroxyisovalerate in the cytosol. (S)-2-Acetolactate methylmutase (EC 1.1.1.86, 5.4.99.3), encoded by pdt:Prede_0813.
- 2,3-Dihydroxy-3-methylvalerate + NADP <=> NADPH + H+ + (R)-3-Hydroxy-3-methyl-2-oxopentanoate in the cytosol. (R)-2,3-Dihydroxy-3-methylpentanoate:NADP+ oxidoreductase (EC 1.1.1.86), encoded by pdt:Prede_0813.
- 2-Aceto-2-hydroxybutanoate <=> (R)-3-Hydroxy-3-methyl-2-oxopentanoate in the cytosol. (S)-2-Aceto-2-hydroxybutanoate:NADP+ oxidoreductase (isomerizing) (EC 1.1.1.86, 5.4.99.3), encoded by pdt:Prede_0813.
- 2 Pyruvate + H+ => CO2 + (2S)-2-hydroxy-2-methyl-3-oxobutanoate in the cytosol. (S)-2-acetolactate pyruvate-lyase (carboxylating) (EC 2.2.1.6, 4.1.3.18), encoded by pdt:Prede_0815 or pdt:Prede_0816.
- (2S)-2-hydroxy-2-methyl-3-oxobutanoate + NADPH + H+ <=> (2R)-2,3-dihydroxy-3-methylbutanoate + NADP in the cytosol. (R)-2,3-Dihydroxy-3-methylbutanoate:NADP+ oxidoreductase (isomerizing) (EC 1.1.1.86), encoded by pdt:Prede_0813.
- (2R)-2,3-dihydroxy-3-methylbutanoate => H2O + 3-Methyl-2-oxobutanoate in the cytosol. (R)-2,3-Dihydroxy-3-methylbutanoate hydro-lyase (EC 4.2.1.9), encoded by pdt:Prede_0817.
- H2O + Acetyl-CoA + 3-Methyl-2-oxobutanoate => CoA + H+ + 2-Isopropylmalate in the cytosol. 2-Isopropylmalate Synthase (EC 2.3.3.13, 4.1.3.12), encoded by pdt:Prede_0777.
- 2-Isopropylmalate <=> H2O + 2-Isopropylmaleate in the cytosol. Isopropylmalate Isomerase (EC 4.2.1.33), encoded by pdt:Prede_0775 or pdt:Prede_0776.
- 3-Isopropylmalate <=> 2-Isopropylmaleate + H2O in the cytosol. Isopropylmalate Isomerase (EC 4.2.1.33), encoded by pdt:Prede_0775 or pdt:Prede_0776.
- 2,3-Dihydroxy-3-methylvalerate => H2O + 3MOP in the cytosol. Dihydroxy-Acid Dehydratase (EC 4.2.1.9), encoded by pdt:Prede_0817.
- H2O + Pyruvate + Acetyl-CoA => CoA + H+ + D-Citramalate in the cytosol. (R)-citramalate synthase (EC 2.3.1.182), encoded by pdt:Prede_0774.
- D-Citramalate <=> H2O + Citraconate in the cytosol. (R)-2-Methylmalate Hydro-Lyase (EC 4.2.1.35), encoded by pdt:Prede_0775 or pdt:Prede_0776.
- Citraconate + H2O <=> D-erythro-3-Methylmalate in the cytosol. 2-methylmaleate hydratase, encoded by pdt:Prede_0775 or pdt:Prede_0776.
- NAD + D-erythro-3-Methylmalate => NADH + CO2 + 2-Oxobutyrate in the cytosol. (2R,3S)-3-methylmalate:NAD+ oxidoreductase (EC 1.1.1.85), encoded by pdt:Prede_0773.
- Pyruvate + H+ + 2-Oxobutyrate <=> CO2 + 2-Aceto-2-hydroxybutanoate in the cytosol. Acetolactate Synthase (EC 2.2.1.6), encoded by pdt:Prede_0815 or pdt:Prede_0816.
- NAD + 3-Isopropylmalate <=> 2-isopropyl-3-oxosuccinate + NADH + H+ in the cytosol. (2R,3S)-3-isopropylmalate:NAD+ oxidoreductase (EC 1.1.1.85), encoded by pdt:Prede_0773.

Subsystem: Valine, leucine and isoleucine biosynthesis